One subsystem of 1280.0 (lanl/friendlyNets), a genome-scale metabolic model of Staphylococcus aureus: 13 reactions and 9 genes.
The model file names no subsystems; reactions are grouped by the subsystem or pathway that their identifiers have in BiGG, VMH, KEGG or MetaCyc, so a group may be only a fragment of its pathway.

- N-acetyl-LL-2,6-diaminopimelate + 2-Oxoglutarate ⇌ L-Glutamate + L-2-Acetamido-6-oxopimelate in the cytosol. Acetyl-L,L-diaminopimelate aminotransferase (EC 2.6.1.-), encoded by WP_000777581.1.
- N-Succinyl-L-2,6-diaminopimelate + 2-Oxoglutarate ⇌ N-Succinyl-L-2-amino-6-oxopimelate + L-Glutamate in the cytosol. N-Succinyl-L-2,6-diaminoheptanedioate:2-oxoglutarate amino-transferase (EC 2.6.1.17), encoded by WP_000625059.1.
- H2O + N-acetyl-LL-2,6-diaminopimelate ⇌ Acetate + LL-2,6-Diaminopimelate in the cytosol. N6-Acetyl-LL-2,6-diaminoheptanedioate amidohydrolase (EC 3.5.1.47), encoded by WP_001003793.1.
- LL-2,6-Diaminopimelate ⇌ meso-2,6-Diaminopimelate in the cytosol. LL-2,6-Diaminoheptanedioate 2-epimerase (EC 5.1.1.7), encoded by WP_000127593.1.
- H+ + meso-2,6-Diaminopimelate → CO2 + L-Lysine in the cytosol. meso-2,6-diaminoheptanedioate carboxy-lyase (L-lysine-forming) (EC 4.1.1.20), encoded by WP_000216946.1.
- ATP + meso-2,6-Diaminopimelate + UDP-N-acetylmuramoyl-L-alanyl-D-glutamate → ADP + Phosphate + H+ + UDP-N-acetylmuramoyl-L-alanyl-D-gamma-glutamyl-meso-2-6-diaminopimelate in the cytosol. UDP-N-acetylmuramoyl-L-alanyl-D-glutamate:(L)-meso-2,6-diaminoheptanedioate gamma-ligase (ADP-forming) (EC 6.3.2.13), no gene assigned.
- UDP-N-acetylmuramoyl-L-alanyl-D-gamma-glutamyl-meso-2-6-diaminopimelate + ATP + Ala-Ala → ADP + Phosphate + H+ + UDP-N-acetylmuramoyl-L-alanyl-D-glutamyl-6-carboxy-L-lysyl-D-alanyl- D-alanine in the cytosol. UDP-N-acetylmuramoyl-L-alanyl-D-glutamyl-meso-2,6-diaminoheptanedioate:D-alanyl-D-alanine ligase(ADP-forming) (EC 6.3.2.10, 6.3.2.15), encoded by WP_000611465.1.
- Pyruvate + L-Aspartate4-semialdehyde ⇌ (2S,4S)-4-Hydroxy-2,3,4,5-tetrahydrodipicolinate + H2O + H+ in the cytosol. L-aspartate-4-semialdehyde hydro-lyase [adding pyruvate and cyclizing; (2S,4S)-4-hydroxy-2,3,4,5-tetrahydrodipicolinate-forming] (EC 4.3.3.7), encoded by WP_000149257.1.
- H2O + NADP + tetrahydrodipicolinate ⇌ NADPH + H+ + (2S,4S)-4-Hydroxy-2,3,4,5-tetrahydrodipicolinate in the cytosol. 2,3,4,5-tetrahydrodipicolinate:NADP+ 4-oxidoreductase, encoded by WP_000698235.1.
- H2O + NAD + tetrahydrodipicolinate ⇌ NADH + H+ + (2S,4S)-4-Hydroxy-2,3,4,5-tetrahydrodipicolinate in the cytosol. 2,3,4,5-tetrahydrodipicolinate:NAD+ 4-oxidoreductase (EC 1.17.1.8), encoded by WP_000698235.1.
- L-2-Amino-6-oxopimelate → H2O + H+ + tetrahydrodipicolinate in the cytosol. rxn03012 (EC 3.5.99.-), no gene assigned.
- tetrahydrodipicolinate + H2O + Acetyl-CoA → CoA + L-2-Acetamido-6-oxopimelate in the cytosol. Acetyl-CoA:L-2,3,4,5-tetrahydrodipicolinate N2-acetyltransferase (EC 2.3.1.89), encoded by WP_000249839.1.
- NADP + tetrahydrodipicolinate ⇌ NADPH + H+ + Dihydrodipicolinate in the cytosol. 2,3,4,5-Tetrahydrodipicolinate:NADP+ oxidoreductase (EC 1.3.1.26), encoded by WP_000698235.1.

Subsystem: Lysine biosynthesis